Pathway: Metabolic pathways - Streptomyces changanensis (part 8 of 9)
KEGG pathway schg01100
Organism: Streptomyces changanensis (Prokaryotes > Bacteria > Actinomycetota > Streptomyces)
Projected from a reference pathway through KEGG orthologs, so not all of it need apply to this organism.

Further reactions:
* Links Ubiquinol and Ubiquinone. 2 Ubiquinol + Oxygen + 4 H+ <=> 2 Ubiquinone + 2 H2O + 4 H+ (R11325, EC 7.1.1.7). Catalysed by cytochrome bd ubiquinol oxidase subunit I: NRO40_15165, NRO40_22335; cytochrome bd ubiquinol oxidase subunit II: cydB (NRO40_15170), NRO40_22330.
* L-Homocysteine <=> L-Methionine. S-Methyl-L-methionine + L-Homocysteine <=> 2 L-Methionine (R11063, EC 2.1.1.10). Catalysed by homocysteine S-methyltransferase: mmuM (NRO40_25120).
* meso-2,6-Diaminoheptanedioate <=> UDP-N-acetylmuramoyl-L-alanyl-gamma-D-glutamyl-meso-2,6-diaminopimelate. ATP + UDP-N-acetylmuramoyl-L-alanyl-D-glutamate + meso-2,6-Diaminoheptanedioate <=> ADP + Orthophosphate + UDP-N-acetylmuramoyl-L-alanyl-gamma-D-glutamyl-meso-2,6-diaminopimelate (R02788, EC 6.3.2.13). Catalysed by UDP-N-acetylmuramoyl-L-alanyl-D-glutamate--2,6-diaminopimelate ligase: NRO40_07065.
* UDP-N-acetylmuramoyl-L-alanyl-gamma-D-glutamyl-meso-2,6-diaminopimelate <=> UDP-N-acetylmuramoyl-L-alanyl-D-glutamyl-6-carboxy-L-lysyl-D-alanyl-D-alanine. ATP + UDP-N-acetylmuramoyl-L-alanyl-gamma-D-glutamyl-meso-2,6-diaminopimelate + D-Alanyl-D-alanine <=> ADP + Orthophosphate + UDP-N-acetylmuramoyl-L-alanyl-D-glutamyl-6-carboxy-L-lysyl-D-alanyl-D-alanine (R04617, EC 6.3.2.10). Catalysed by UDP-N-acetylmuramoyl-tripeptide--D-alanyl-D-alanine ligase: murF (NRO40_07060).
* UDP-N-acetylmuramoyl-L-alanyl-D-glutamyl-6-carboxy-L-lysyl-D-alanyl-D-alanine <=> Undecaprenyl-diphospho-N-acetylmuramoyl-L-alanyl-D-glutamyl-meso-2,6-diaminopimeloyl-D-alanyl-D-alanine. UDP-N-acetylmuramoyl-L-alanyl-D-glutamyl-6-carboxy-L-lysyl-D-alanyl-D-alanine + di-trans,poly-cis-Undecaprenyl phosphate <=> UMP + Undecaprenyl-diphospho-N-acetylmuramoyl-L-alanyl-D-glutamyl-meso-2,6-diaminopimeloyl-D-alanyl-D-alanine (R05630, EC 2.7.8.13). Catalysed by phospho-N-acetylmuramoyl-pentapeptide-transferase: mraY (NRO40_07055).
* Undecaprenyl-diphospho-N-acetylmuramoyl-L-alanyl-D-glutamyl-meso-2,6-diaminopimeloyl-D-alanyl-D-alanine <=> Undecaprenyl-diphospho-N-acetylmuramoyl-(N-acetylglucosamine)-L-alanyl-D-glutamyl-meso-2,6-diaminopimeloyl-D-alanyl-D-alanine. Undecaprenyl-diphospho-N-acetylmuramoyl-L-alanyl-D-glutamyl-meso-2,6-diaminopimeloyl-D-alanyl-D-alanine + UDP-N-acetyl-alpha-D-glucosamine <=> Undecaprenyl-diphospho-N-acetylmuramoyl-(N-acetylglucosamine)-L-alanyl-D-glutamyl-meso-2,6-diaminopimeloyl-D-alanyl-D-alanine + UDP (R05032, EC 2.4.1.227). Catalysed by UDP-N-acetylglucosamine--N-acetylmuramyl-(pentapeptide) pyrophosphoryl-undecaprenol N-acetylglucosamine transferase: murG (NRO40_07040).
* Sucrose <=> D-Glucose + D-Fructose. Sucrose + H2O <=> D-Fructose + D-Glucose (R00801, EC 3.2.1.20). Catalysed by alpha-glucosidase: NRO40_03210, NRO40_03810, NRO40_07700, NRO40_07720, NRO40_25600, NRO40_25745.
* UDP-glucose <=> alpha,alpha'-Trehalose 6-phosphate. UDP-glucose + alpha-D-Glucose 6-phosphate <=> UDP + alpha,alpha'-Trehalose 6-phosphate (R02737, EC 2.4.1.15). Catalysed by trehalose 6-phosphate synthase: NRO40_13425.
* alpha,alpha'-Trehalose 6-phosphate <=> alpha,alpha-Trehalose. alpha,alpha'-Trehalose 6-phosphate + H2O <=> alpha,alpha-Trehalose + Orthophosphate (R02778, EC 3.1.3.12). Catalysed by trehalose 6-phosphate phosphatase: otsB (NRO40_13430).
* Cellulose <=> Cellobiose. Cellulose + H2O <=> Cellulose + Cellobiose (R02886, EC 3.2.1.91). Catalysed by cellulose 1,4-beta-cellobiosidase: NRO40_10385.
* Cellobiose <=> D-Glucose. Cellobiose + H2O <=> 2 D-Glucose (R00306, EC 3.2.1.21). Catalysed by beta-glucosidase: NRO40_01505, NRO40_02290, NRO40_08705, NRO40_25720; beta-glucosidase: NRO40_10455, NRO40_23060, NRO40_25290, NRO40_25695, NRO40_27345.
* Cellulose <=> Cellodextrin. Cellulose + H2O <=> Cellulose + Cellodextrin (R11307, EC 3.2.1.4). Catalysed by endoglucanase: NRO40_00060, NRO40_02095, NRO40_03110, NRO40_10380, NRO40_10625, NRO40_20850, NRO40_27050, NRO40_27670, NRO40_29050.
* Cellodextrin <=> Cellobiose. Cellodextrin + (n-2) H2O <=> (n-2) D-Glucose + Cellobiose (R02887, EC 3.2.1.21). Catalysed by beta-glucosidase: NRO40_01505, NRO40_02290, NRO40_08705, NRO40_25720; beta-glucosidase: NRO40_10455, NRO40_23060, NRO40_25290, NRO40_25695, NRO40_27345.
* Cellodextrin <=> Cellobiose (R11308, EC 3.2.1.4, 3.2.1.91). Catalysed by endoglucanase: NRO40_00060, NRO40_02095, NRO40_03110, NRO40_10380, NRO40_10625, NRO40_20850, NRO40_27050, NRO40_27670, NRO40_29050; cellulose 1,4-beta-cellobiosidase: NRO40_10385.
* beta-D-Glucoside <=> D-Glucose. beta-D-Glucoside + H2O <=> D-Glucose + ROH (R03527, EC 3.2.1.21). Catalysed by beta-glucosidase: NRO40_01505, NRO40_02290, NRO40_08705, NRO40_25720; beta-glucosidase: NRO40_10455, NRO40_23060, NRO40_25290, NRO40_25695, NRO40_27345.
* D-Glucuronolactone <=> D-Glucarate. D-Glucuronolactone + NAD+ + 2 H2O <=> D-Glucarate + NADH + H+ (R02957, EC 1.2.1.3). Catalysed by aldehyde dehydrogenase (NAD+): NRO40_05350, NRO40_16695, NRO40_18830.
* 5-Dehydro-4-deoxy-D-glucarate <=> 2,5-Dioxopentanoate. 5-Dehydro-4-deoxy-D-glucarate <=> 2,5-Dioxopentanoate + H2O + CO2 (R02279, EC 4.2.1.41). Catalysed by 5-dehydro-4-deoxyglucarate dehydratase: NRO40_06255.
* 2,5-Dioxopentanoate <=> 2-Oxoglutarate. 2,5-Dioxopentanoate + NAD+ + H2O <=> 2-Oxoglutarate + NADH + H+ (R11768, EC 1.2.1.-). Catalysed by alpha-ketoglutaric semialdehyde dehydrogenase: NRO40_23750.
* L-Xylulose <=> L-Xylulose 1-phosphate. ATP + L-Xylulose <=> ADP + L-Xylulose 1-phosphate (R01902, EC 2.7.1.5). Catalysed by rhamnulokinase: NRO40_02645.
* O-Succinyl-L-homoserine <=> 2-Oxobutanoate. O-Succinyl-L-homoserine + H2O <=> 2-Oxobutanoate + Succinate + Ammonia (R00999, EC 2.5.1.48). Catalysed by cystathionine gamma-synthase: NRO40_19020.
* O-Succinyl-L-homoserine <=> L-Homocysteine. O-Succinyl-L-homoserine + Hydrogen sulfide <=> L-Homocysteine + Succinate (R01288, EC 2.5.1.48, 2.5.1.-). Catalysed by cystathionine gamma-synthase: NRO40_19020; O-succinylhomoserine sulfhydrylase: NRO40_08820.
* Indole-3-acetaldehyde <=> Indole-3-acetate. Indole-3-acetaldehyde + NAD+ + H2O <=> Indole-3-acetate + NADH + H+ (R02678, EC 1.2.1.3). Catalysed by aldehyde dehydrogenase (NAD+): NRO40_05350, NRO40_16695, NRO40_18830.
* (Indol-3-yl)acetamide <=> Indole-3-acetate. (Indol-3-yl)acetamide + H2O <=> Indole-3-acetate + Ammonia (R03096, EC 3.5.1.4). Catalysed by amidase: NRO40_24640.
* L-Formylkynurenine <=> Formylanthranilate. L-Formylkynurenine + H2O <=> Formylanthranilate + L-Alanine (R03936, EC 3.7.1.3). Catalysed by kynureninase: kynU.
* Anthranilate <=> L-Kynurenine. L-Kynurenine + H2O <=> Anthranilate + L-Alanine (R00987, EC 3.7.1.3). Catalysed by kynureninase: kynU.
* 3-Hydroxyanthranilate <=> Cinnavalininate. 2 3-Hydroxyanthranilate + 4 Oxygen <=> Cinnavalininate + 2 Superoxide + 2 Hydrogen peroxide + 2 H+ (R02670, EC 1.11.1.6). Catalysed by catalase: NRO40_01805, NRO40_19945, NRO40_23530, NRO40_24370.
* Nicotinate D-ribonucleotide <=> Nicotinate. Nicotinate D-ribonucleotide + Diphosphate + ADP + Orthophosphate <=> Nicotinate + 5-Phospho-alpha-D-ribose 1-diphosphate + ATP + H2O + H+ (R01724, EC 6.3.4.21). Catalysed by nicotinate phosphoribosyltransferase: NRO40_10850.
* Nicotinate <=> Nicotinamide. Nicotinamide + H2O <=> Nicotinate + Ammonia (R01268, EC 3.5.1.19). Catalysed by nicotinamidase/pyrazinamidase: NRO40_00675, NRO40_10855.
* Nicotinate D-ribonucleotide <=> Deamino-NAD+. Deamino-NAD+ + H2O <=> AMP + Nicotinate D-ribonucleotide (R03004, EC 3.6.1.22). Catalysed by NAD+ diphosphatase: nudC (NRO40_19820).
* Nicotinate D-ribonucleotide <=> Nicotinate D-ribonucleoside. Nicotinate D-ribonucleotide + H2O <=> Nicotinate D-ribonucleoside + Orthophosphate (R03346, EC 3.1.3.5). Catalysed by 5'-nucleotidase: NRO40_13820; 5'-nucleotidase: NRO40_10640.
* Nicotinate D-ribonucleoside <=> Nicotinate. Nicotinate D-ribonucleoside + Orthophosphate <=> Nicotinate + alpha-D-Ribose 1-phosphate + H+ (R02295, EC 2.4.2.1). Catalysed by purine-nucleoside phosphorylase: NRO40_18875.
* NAD+ <=> NADP+. ATP + NAD+ <=> ADP + NADP+ (R00104, EC 2.7.1.23). Catalysed by NAD+ kinase: NRO40_05700.
* NAD+ <=> Nicotinamide. NAD+ + Histone N6-acetyl-L-lysine + H2O <=> Nicotinamide + Histone-L-lysine + O-Acetyl-ADP-ribose + H+ (R10633, EC 2.3.1.286). Catalysed by NAD-dependent protein deacetylase/lipoamidase: NRO40_24690.
* NAD+ <=> Nicotinamide. NAD+ + Protein N6-acetyl-L-lysine + H2O <=> Nicotinamide + Protein lysine + O-Acetyl-ADP-ribose + H+ (R10634, EC 2.3.1.286). Catalysed by NAD-dependent protein deacetylase/lipoamidase: NRO40_24690.
* dGDP <=> dGTP. dGTP + Pyruvate <=> dGDP + Phosphoenolpyruvate (R01858, EC 2.7.1.40). Catalysed by pyruvate kinase: pyk.
* dGDP <=> dGMP. ATP + dGMP <=> ADP + dGDP (R02090, EC 2.7.4.8). Catalysed by guanylate kinase: gmk.
* dCDP <=> dCMP. ATP + dCMP <=> ADP + dCDP (R01665, EC 2.7.4.25). Catalysed by CMP/dCMP kinase: cmk.
* Links Enzyme N6-(lipoyl)lysine + 4-Methyl-2-oxopentanoate and [Dihydrolipoyllysine-residue (2-methylpropanoyl)transferase] S-(3-methylbutanoyl)dihydrolipoyllysine. 4-Methyl-2-oxopentanoate + Enzyme N6-(lipoyl)lysine <=> [Dihydrolipoyllysine-residue (2-methylpropanoyl)transferase] S-(3-methylbutanoyl)dihydrolipoyllysine + CO2 (R01702, EC 1.2.4.4). Catalysed by 2-oxoisovalerate dehydrogenase E1 component subunit alpha: pdhA; 2-oxoisovalerate dehydrogenase E1 component subunit beta: NRO40_14515, NRO40_14600.
* 1,4-beta-D-Mannan <=> D-Mannose. 1,4-beta-D-Mannan + (n-1) H2O <=> n D-Mannose (R01332, EC 3.2.1.78). Catalysed by mannan endo-1,4-beta-mannosidase: NRO40_23045.
* L-Alanine <=> Pyruvate. L-Alanine + NAD+ + H2O <=> Pyruvate + Ammonia + NADH + H+ (R00396, EC 1.4.1.1). Catalysed by alanine dehydrogenase: ald (NRO40_05655).
* L-Alanine <=> D-Alanine (R00401, EC 5.1.1.1). Catalysed by alanine racemase: alr (NRO40_18120).
* L-Citrulline <=> L-Arginine. L-Arginine + H2O <=> L-Citrulline + Ammonia (R00552, EC 3.5.3.6). Catalysed by arginine deiminase: NRO40_23235.
* 4-Guanidinobutanamide <=> 4-Guanidinobutanoate. 4-Guanidinobutanamide + H2O <=> 4-Guanidinobutanoate + Ammonia (R03180, EC 3.5.1.4). Catalysed by amidase: NRO40_24640.
* Indole <=> L-Tryptophan. L-Serine + Indole <=> L-Tryptophan + H2O (R00674, EC 4.2.1.20). Catalysed by tryptophan synthase alpha chain: trpA; tryptophan synthase beta chain: trpB.
* Pyridoxal phosphate <=> Pyridoxamine phosphate. Pyridoxamine phosphate + H2O + Oxygen <=> Pyridoxal phosphate + Ammonia + Hydrogen peroxide (R00277, EC 1.4.3.5). Catalysed by pyridoxamine 5'-phosphate oxidase: NRO40_12915, pdxH.
* D-Gluconic acid <=> D-Glucono-1,5-lactone. D-Glucono-1,5-lactone + H2O <=> D-Gluconic acid (R01519, EC 3.1.1.17). Catalysed by gluconolactonase: NRO40_00170.
* D-Gluconic acid <=> 6-Phospho-D-gluconate. ATP + D-Gluconic acid <=> ADP + 6-Phospho-D-gluconate (R01737, EC 2.7.1.12). Catalysed by gluconokinase: NRO40_02690, NRO40_05200.
* O-Phospho-L-serine <=> L-Cysteine. O-Phospho-L-serine + Hydrogen sulfide <=> L-Cysteine + Orthophosphate (R07274, EC 2.5.1.47). Catalysed by cysteine synthase: NRO40_00085, NRO40_02795, NRO40_26870.
* Tryptamine <=> Indole-3-acetaldehyde. Tryptamine + H2O + Oxygen <=> Indole-3-acetaldehyde + Ammonia + Hydrogen peroxide (R02173, EC 1.4.3.4). Catalysed by monoamine oxidase: NRO40_02565.
* Thymine <=> Thymidine. Thymidine + Orthophosphate <=> Thymine + 2-Deoxy-D-ribose 1-phosphate (R01570, EC 2.4.2.4). Catalysed by thymidine phosphorylase: NRO40_18735.
* Thymidine <=> dTMP. ATP + Thymidine <=> ADP + dTMP (R01567, EC 2.7.1.21). Catalysed by thymidine kinase: NRO40_22645.
* dTTP <=> dTMP. dTTP + H2O <=> dTMP + Diphosphate (R11323, EC 3.6.1.-). Catalysed by nucleoside triphosphate pyrophosphatase: NRO40_18910.
* Thymidine <=> dTMP. dTMP + H2O <=> Thymidine + Orthophosphate (R01569, EC 3.1.3.5). Catalysed by 5'-nucleotidase: NRO40_13820; 5'-nucleotidase: NRO40_10640.
* Coenzyme F420 <=> Coenzyme F420-3. ATP + Coenzyme F420 + L-Glutamate <=> ADP + Coenzyme F420-3 + Orthophosphate (R09401, EC 6.3.2.32). Catalysed by gamma-F420-2:alpha-L-glutamate ligase: NRO40_28635.
* 7,8-Diaminononanoate <=> 8-Amino-7-(carboxyamino)nonanoate. 7,8-Diaminononanoate + CO2 <=> 8-Amino-7-(carboxyamino)nonanoate (R12933, EC 6.3.3.3). Catalysed by dethiobiotin synthetase: bioD.
* 3-Hydroxypimeloyl-CoA <=> 3-Oxopimeloyl-CoA. 3-Hydroxypimeloyl-CoA + NAD+ <=> 3-Oxopimeloyl-CoA + NADH + H+ (R05305, EC 1.1.1.35). Catalysed by 3-hydroxyacyl-CoA dehydrogenase / enoyl-CoA hydratase / 3-hydroxybutyryl-CoA epimerase: NRO40_25250.
* 3-Oxopimeloyl-CoA <=> Glutaryl-CoA. 3-Oxopimeloyl-CoA + CoA <=> Glutaryl-CoA + Acetyl-CoA (R05586, EC 2.3.1.16). Catalysed by acetyl-CoA acyltransferase: NRO40_23525.
* Biotin <=> Biotinyl-5'-AMP. ATP + Biotin <=> Diphosphate + Biotinyl-5'-AMP (R01074, EC 6.3.4.15). Catalysed by BirA family transcriptional regulator, biotin operon repressor / biotin---[acetyl-CoA-carboxylase] ligase: NRO40_18940.
* Biotinyl-5'-AMP <=> Holo-[carboxylase]. Biotinyl-5'-AMP + Apo-[carboxylase] <=> AMP + Holo-[carboxylase] (R05145, EC 6.3.4.15). Catalysed by BirA family transcriptional regulator, biotin operon repressor / biotin---[acetyl-CoA-carboxylase] ligase: NRO40_18940.
* Urea <=> HCO3-. Urea + 2 H2O <=> HCO3- + 2 Ammonia (R13420, EC 3.5.1.5). Catalysed by urease subunit alpha: NRO40_03295, NRO40_21360; urease subunit beta: NRO40_03300; urease subunit gamma: NRO40_03305; urease subunit gamma/beta: ureA (NRO40_21355).
* HCO3- <=> CO2. HCO3- + H+ <=> CO2 + H2O (R10092, EC 4.2.1.1). Catalysed by carbonic anhydrase: NRO40_00050, NRO40_07085, NRO40_16315, NRO40_25825, NRO40_28145, NRO40_28640.
* alpha-Maltose 1-phosphate <=> Amylose. alpha-Maltose 1-phosphate + Amylose(n) <=> Orthophosphate + Amylose(n+2) (R09994, EC 2.4.99.16). Catalysed by starch synthase (maltosyl-transferring): NRO40_20970.
* Starch <=> Dextrin. Starch <=> Dextrin + Maltose (R02112, EC 3.2.1.1). Catalysed by alpha-amylase: NRO40_07690.
* Maltodextrin <=> Maltose. Maltodextrin + H2O <=> Maltose (R11262, EC 3.2.1.1). Catalysed by alpha-amylase: NRO40_07690.
* Maltose <=> D-Glucose. Maltose + H2O <=> 2 D-Glucose (R00028, EC 3.2.1.20). Catalysed by alpha-glucosidase: NRO40_03210, NRO40_03810, NRO40_07700, NRO40_07720, NRO40_25600, NRO40_25745.
* Maltose <=> D-Glucose. Amylose + n D-Glucose <=> n Maltose (R05196, EC 2.4.1.25). Catalysed by 4-alpha-glucanotransferase: malQ.
* 4a-Hydroxytetrahydrobiopterin <=> Dihydrobiopterin. 4a-Hydroxytetrahydrobiopterin <=> Dihydrobiopterin + H2O (R04734, EC 4.2.1.96). Catalysed by 4a-hydroxytetrahydrobiopterin dehydratase: NRO40_08180, NRO40_25010.
* Naringenin <=> Naringenin 7-O-beta-D-glucoside. Naringenin 7-O-beta-D-glucoside + H2O <=> Naringenin + beta-D-Glucose (R13081, EC 3.2.1.21). Catalysed by beta-glucosidase: NRO40_01505, NRO40_02290, NRO40_08705, NRO40_25720; beta-glucosidase: NRO40_10455, NRO40_23060, NRO40_25290, NRO40_25695, NRO40_27345.
* Tyramine <=> 4-Hydroxyphenylacetaldehyde. Tyramine + H2O + Oxygen <=> 4-Hydroxyphenylacetaldehyde + Ammonia + Hydrogen peroxide (R02382, EC 1.4.3.4). Catalysed by monoamine oxidase: NRO40_02565.
* L-2,4-Diaminobutanoate <=> 1,3-Diaminopropane. L-2,4-Diaminobutanoate <=> 1,3-Diaminopropane + CO2 (R07650, EC 4.1.1.86). Catalysed by L-2,4-diaminobutyrate decarboxylase: NRO40_10260, NRO40_24120, NRO40_24145.
* Ectoine <=> 5-Hydroxyectoine. Ectoine + 2-Oxoglutarate + Oxygen <=> 5-Hydroxyectoine + Succinate + CO2 (R08050, EC 1.14.11.55). Catalysed by ectoine hydroxylase: thpD (NRO40_06105).
* (S)-4-Hydroxymandelonitrile <=> Dhurrin. Dhurrin + H2O <=> (S)-4-Hydroxymandelonitrile + beta-D-Glucose (R10035, EC 3.2.1.21). Catalysed by beta-glucosidase: NRO40_01505, NRO40_02290, NRO40_08705, NRO40_25720; beta-glucosidase: NRO40_10455, NRO40_23060, NRO40_25290, NRO40_25695, NRO40_27345.
* Reduced FMN <=> FMN. Reduced FMN + NADP+ <=> FMN + NADPH + H+ (R05706, EC 1.5.1.38). Catalysed by FMN reductase: NRO40_27965, ssuE.
* Reduced FMN <=> Prenylated FMNH2. Dimethylallyl phosphate + Reduced FMN <=> Prenylated FMNH2 + Orthophosphate (R11225, EC 2.5.1.129). Catalysed by flavin prenyltransferase: NRO40_17335.
* S-(Hydroxymethyl)glutathione <=> S-Formylglutathione. S-(Hydroxymethyl)glutathione + NAD+ <=> S-Formylglutathione + NADH + H+ (R06983, EC 1.1.1.284). Catalysed by S-(hydroxymethyl)glutathione dehydrogenase / alcohol dehydrogenase: NRO40_05345.
* (GalNAc)2 (GlcA)1 (S)2 <=> DWA-2. G12336 + H2O <=> DWA-2 + N-Acetylgalactosamine 4-sulfate (R07825, EC 3.2.1.35). Catalysed by hyaluronoglucosaminidase: NRO40_09625.
* D-Galacturonate <=> D-Galactaro-1,5-lactone. D-Galacturonate + NAD+ <=> D-Galactaro-1,5-lactone + NADH + H+ (R10841, EC 1.1.1.203). Catalysed by uronate dehydrogenase: NRO40_06260.
* dTDP-3-amino-2,3,6-trideoxy-C-methyl-D-erythro-hexopyranos-4-ulose <=> dTDP-L-4-oxovancosamine (R06628, EC 5.1.3.-). Catalysed by 5-epimerase: NRO40_12720, NRO40_12765.
* Dopamine <=> 3,4-Dihydroxyphenylacetaldehyde. Dopamine + H2O + Oxygen <=> 3,4-Dihydroxyphenylacetaldehyde + Ammonia + Hydrogen peroxide (R04300, EC 1.4.3.4). Catalysed by monoamine oxidase: NRO40_02565.
* 3-Methoxytyramine <=> 3-Methoxy-4-hydroxyphenylacetaldehyde. 3-Methoxytyramine + H2O + Oxygen <=> 3-Methoxy-4-hydroxyphenylacetaldehyde + Hydrogen peroxide + Ammonia (R04890, EC 1.4.3.4). Catalysed by monoamine oxidase: NRO40_02565.
* 5-Oxoproline <=> L-Glutamate. ATP + 5-Oxoproline + 2 H2O <=> ADP + Orthophosphate + L-Glutamate (R00251, EC 3.5.2.9). Catalysed by 5-oxoprolinase (ATP-hydrolysing) subunit A: NRO40_03875.
* Streptomycin 6-phosphate <=> Streptomycin. ATP + Streptomycin <=> ADP + Streptomycin 6-phosphate (R02225, EC 2.7.1.72). Catalysed by streptomycin 6-kinase: NRO40_28430.
* Propanoate <=> Propanoyl-CoA. ATP + Propanoate + CoA <=> ADP + Orthophosphate + Propanoyl-CoA (R00920, EC 6.2.1.13). Catalysed by acetate---CoA ligase (ADP-forming): NRO40_12935.
* Propanoate <=> Propanoyl-CoA. ATP + Propanoate + CoA <=> AMP + Diphosphate + Propanoyl-CoA (R00925, EC 6.2.1.1). Catalysed by acetyl-CoA synthetase: acs, NRO40_24345.
* Propanoate <=> Propanoyl phosphate. ATP + Propanoate <=> ADP + Propanoyl phosphate (R01353, EC 2.7.2.1). Catalysed by acetate kinase: NRO40_20905.
* D-Tagatose 6-phosphate <=> D-Tagatose 1,6-bisphosphate. D-Tagatose 6-phosphate + ATP <=> D-Tagatose 1,6-bisphosphate + ADP (R03236, EC 2.7.1.11). Catalysed by ATP-dependent phosphofructokinase / diphosphate-dependent phosphofructokinase: NRO40_03255, NRO40_20915.
* myo-Inositol 4-phosphate <=> myo-Inositol. myo-Inositol 4-phosphate + H2O <=> myo-Inositol + Orthophosphate (R01186, EC 3.1.3.25). Catalysed by myo-inositol-1(or 4)-monophosphatase: NRO40_22680.
* Glycerone <=> Glycerone phosphate. Phosphoenolpyruvate + Glycerone <=> Pyruvate + Glycerone phosphate (R01012, EC 2.7.1.121). Catalysed by phosphoenolpyruvate---glycerone phosphotransferase subunit DhaK: dhaK (NRO40_01695); phosphoenolpyruvate---glycerone phosphotransferase subunit DhaL: dhaL (NRO40_01700).
* Agmatine <=> N-Carbamoylputrescine. Agmatine + H2O <=> N-Carbamoylputrescine + Ammonia (R01416, EC 3.5.3.12). Catalysed by agmatine deiminase: NRO40_21365.
* 4-Aminobutyraldehyde <=> 4-Aminobutanoate. 4-Aminobutyraldehyde + NADP+ + H2O <=> 4-Aminobutanoate + NADPH + H+ (R01986, EC 1.2.1.3). Catalysed by aldehyde dehydrogenase (NAD+): NRO40_05350, NRO40_16695, NRO40_18830.
* 4-Aminobutyraldehyde <=> 4-Aminobutanoate. 4-Aminobutyraldehyde + NAD+ + H2O <=> 4-Aminobutanoate + NADH + H+ (R02549, EC 1.2.1.3). Catalysed by aldehyde dehydrogenase (NAD+): NRO40_05350, NRO40_16695, NRO40_18830.
* Putrescine <=> N-Acetylputrescine. Acetyl-CoA + Putrescine <=> CoA + N-Acetylputrescine (R01154, EC 2.3.1.57). Catalysed by diamine N-acetyltransferase: NRO40_01020, NRO40_10405.
* L-Noradrenaline <=> 3,4-Dihydroxymandelaldehyde. L-Noradrenaline + H2O + Oxygen <=> 3,4-Dihydroxymandelaldehyde + Ammonia + Hydrogen peroxide (R02532, EC 1.4.3.4). Catalysed by monoamine oxidase: NRO40_02565.
* 3,4-Dihydroxymandelaldehyde <=> L-Adrenaline. L-Adrenaline + H2O + Oxygen <=> 3,4-Dihydroxymandelaldehyde + Methylamine + Hydrogen peroxide (R02919, EC 1.4.3.4). Catalysed by monoamine oxidase: NRO40_02565.
* L-Metanephrine <=> 3-Methoxy-4-hydroxyphenylglycolaldehyde. L-Metanephrine + H2O + Oxygen <=> 3-Methoxy-4-hydroxyphenylglycolaldehyde + Hydrogen peroxide + Methylamine (R04894, EC 1.4.3.4). Catalysed by monoamine oxidase: NRO40_02565.
* 3,4-Dihydroxymandelaldehyde <=> 3,4-Dihydroxyphenylethyleneglycol. 3,4-Dihydroxyphenylethyleneglycol + NAD+ <=> 3,4-Dihydroxymandelaldehyde + NADH + H+ (R04880, EC 1.1.1.1). Catalysed by S-(hydroxymethyl)glutathione dehydrogenase / alcohol dehydrogenase: NRO40_05345.
* L-Normetanephrine <=> 3-Methoxy-4-hydroxyphenylglycolaldehyde. L-Normetanephrine + H2O + Oxygen <=> 3-Methoxy-4-hydroxyphenylglycolaldehyde + Ammonia + Hydrogen peroxide (R04893, EC 1.4.3.4). Catalysed by monoamine oxidase: NRO40_02565.
* Creatinine <=> N-Methylhydantoin. Creatinine + H2O <=> N-Methylhydantoin + Ammonia (R02922, EC 3.5.4.21). Catalysed by cytosine/creatinine deaminase: NRO40_17770.
* L-Glutamate 5-semialdehyde <=> L-Glutamate. L-Glutamate 5-semialdehyde + NAD+ + H2O <=> L-Glutamate + NADH + H+ (R00245, EC 1.2.1.88). Catalysed by 1-pyrroline-5-carboxylate dehydrogenase: pruA.
* Arabinan <=> L-Arabinose. Arabinan + H2O <=> Arabinan + L-Arabinose (R01762, EC 3.2.1.55). Catalysed by alpha-L-arabinofuranosidase: NRO40_02375.
* sn-Glycerol 3-phosphate <=> Glycerol. sn-Glycerol 3-phosphate + H2O <=> Glycerol + Orthophosphate (R00841, EC 3.1.3.21). Catalysed by glycerol-1-phosphatase: NRO40_05730.
* sn-Glycerol 3-phosphate <=> Glycerone phosphate. sn-Glycerol 3-phosphate + NAD+ <=> Glycerone phosphate + NADH + H+ (R00842, EC 1.1.1.94). Catalysed by glycerol-3-phosphate dehydrogenase (NAD(P)+): NRO40_21540.
* sn-Glycerol 3-phosphate <=> Glycerone phosphate. sn-Glycerol 3-phosphate + NADP+ <=> Glycerone phosphate + NADPH + H+ (R00844, EC 1.1.1.94). Catalysed by glycerol-3-phosphate dehydrogenase (NAD(P)+): NRO40_21540.
* sn-Glycerol 3-phosphate <=> Glycerol. ATP + Glycerol <=> ADP + sn-Glycerol 3-phosphate (R00847, EC 2.7.1.30). Catalysed by glycerol kinase: glpK (NRO40_05060).
* sn-Glycerol 3-phosphate <=> Glycerone phosphate. sn-Glycerol 3-phosphate + FAD <=> Glycerone phosphate + FADH2 (R00848, EC 1.1.5.3). Catalysed by glycerol-3-phosphate dehydrogenase: NRO40_05065, NRO40_18245.
* N-Acetyl-D-glucosamine 6-phosphate <=> D-Glucosamine 6-phosphate. N-Acetyl-D-glucosamine 6-phosphate + H2O <=> D-Glucosamine 6-phosphate + Acetate (R02059, EC 3.5.1.25). Catalysed by N-acetylglucosamine-6-phosphate deacetylase: nagA (NRO40_13455).
* N-Acetyl-D-glucosamine 6-phosphate <=> N-Acetylmuramic acid 6-phosphate. (R)-Lactate + N-Acetyl-D-glucosamine 6-phosphate <=> N-Acetylmuramic acid 6-phosphate + H2O (R08555, EC 4.2.1.126). Catalysed by N-acetylmuramic acid 6-phosphate etherase: murQ (NRO40_13185).
* 1-Aminocyclopropane-1-carboxylate <=> 2-Oxobutanoate. 1-Aminocyclopropane-1-carboxylate + H2O <=> 2-Oxobutanoate + Ammonia (R00997, EC 3.5.99.7). Catalysed by 1-aminocyclopropane-1-carboxylate deaminase: NRO40_20135.
* Phytic acid <=> D-myo-Inositol 1,2,4,5,6-pentakisphosphate. Phytic acid + H2O <=> D-myo-Inositol 1,2,4,5,6-pentakisphosphate + Orthophosphate (R03371, EC 3.1.3.8). Catalysed by 3-phytase: NRO40_28195.
* Globotriaosylceramide <=> Globoside. H2O + Globoside <=> N-Acetyl-D-galactosamine + Globotriaosylceramide (R05963, EC 3.2.1.52). Catalysed by hexosaminidase: NRO40_10995, NRO40_18635, NRO40_27295.
* GM3 <=> GM2. GM2 + H2O <=> GM3 + N-Acetyl-D-galactosamine (R06004, EC 3.2.1.52). Catalysed by hexosaminidase: NRO40_10995, NRO40_18635, NRO40_27295.
* Pectate <=> 4-(4-Deoxy-alpha-D-gluc-4-enuronosyl)-D-galacturonate. Pectate <=> 4-(4-Deoxy-alpha-D-gluc-4-enuronosyl)-D-galacturonate + Pectate (R02361, EC 4.2.2.2). Catalysed by pectate lyase: NRO40_00905, NRO40_06190, NRO40_25100; pectate lyase: NRO40_00990, NRO40_03270.
* CDP-diacylglycerol <=> Phosphatidylglycerophosphate. CDP-diacylglycerol + sn-Glycerol 3-phosphate <=> CMP + Phosphatidylglycerophosphate (R01801, EC 2.7.8.5). Catalysed by CDP-diacylglycerol---glycerol-3-phosphate 3-phosphatidyltransferase: NRO40_04445, pgsA (NRO40_22265).
* CDP-diacylglycerol + Phosphatidylglycerol <=> Cardiolipin. Phosphatidylglycerol + CDP-diacylglycerol <=> Cardiolipin + CMP (R02030, EC 2.7.8.41). Catalysed by cardiolipin synthase (CMP-forming): NRO40_03770.
* Cardiolipin <=> Phosphatidylglycerol. 2 Phosphatidylglycerol <=> Cardiolipin + Glycerol (R07390, EC 2.7.8.-). Catalysed by cardiolipin synthase A/B: NRO40_24210.
* D-Glucose 6-phosphate <=> D-Glucose. ATP + D-Glucose <=> ADP + D-Glucose 6-phosphate (R00299, EC 2.7.1.2). Catalysed by glucokinase: NRO40_02865, NRO40_07255, NRO40_13450, NRO40_24515.
* D-Glucose 6-phosphate <=> D-Fructose 6-phosphate (R00771, EC 5.3.1.9). Catalysed by glucose-6-phosphate isomerase: pgi.
* D-Glucose 6-phosphate <=> 1D-myo-Inositol 3-phosphate (R07324, EC 5.5.1.4). Catalysed by myo-inositol-1-phosphate synthase: NRO40_14930.
* D-Ornithine <=> D-Arginine. D-Arginine + H2O <=> D-Ornithine + Urea (R02458, EC 3.5.3.10). Catalysed by guanidinobutyrase / D-arginase: speB (NRO40_10165).
* Lactosylceramide sulfate <=> Gangliotriaosylceramide-II3 sulfate. Gangliotriaosylceramide-II3 sulfate + H2O <=> Lactosylceramide sulfate + N-Acetyl-D-galactosamine (R12963, EC 3.2.1.52). Catalysed by hexosaminidase: NRO40_10995, NRO40_18635, NRO40_27295.
* Glutathione <=> Cys-Gly. Glutathione + H2O <=> Cys-Gly + L-Glutamate (R00494, EC 3.4.19.13). Catalysed by gamma-glutamyltranspeptidase / glutathione hydrolase: ggt (NRO40_24610).
* Cys-Gly <=> Glycine + L-Cysteine. Cys-Gly + H2O <=> L-Cysteine + Glycine (R00899, EC 3.4.11.1, 3.4.11.2). Catalysed by leucyl aminopeptidase: NRO40_07515; aminopeptidase N: pepN (NRO40_06735), pepN (NRO40_09565), pepN (NRO40_09595).
* Glutathione <=> (5-L-Glutamyl)-L-amino acid. Glutathione + L-Amino acid <=> Cys-Gly + (5-L-Glutamyl)-L-amino acid (R01262, EC 2.3.2.2). Catalysed by gamma-glutamyltranspeptidase / glutathione hydrolase: ggt.
* R-S-Glutathione <=> R-S-Cysteinylglycine. R-S-Glutathione + H2O <=> R-S-Cysteinylglycine + L-Glutamate (R03916, EC 2.3.2.2). Catalysed by gamma-glutamyltranspeptidase / glutathione hydrolase: ggt.
* R-S-Cysteinylglycine <=> S-Substituted L-cysteine. R-S-Cysteinylglycine + H2O <=> S-Substituted L-cysteine + Glycine (R04951, EC 3.4.11.1, 3.4.11.2). Catalysed by leucyl aminopeptidase: NRO40_07515; aminopeptidase N: pepN.
* Glutathione disulfide <=> Glutathione. Hydrogen peroxide + 2 Glutathione <=> Glutathione disulfide + 2 H2O (R00274, EC 1.11.1.9). Catalysed by glutathione peroxidase: NRO40_03180.
* L-Fuculose 1-phosphate <=> Glycerone phosphate. L-Fuculose 1-phosphate <=> Glycerone phosphate + (S)-Lactaldehyde (R02262, EC 4.1.2.17). Catalysed by L-fuculose-phosphate aldolase: NRO40_06010.
* Nitroalkane <=> Nitrite. Ethylnitronate + Oxygen + Reduced FMN <=> Acetaldehyde + Nitrite + FMN + H2O (R00025, EC 1.13.12.16). Catalysed by nitronate monooxygenase: NRO40_09140.
* 4-Hydroxy-2-oxoglutarate <=> Glyoxylate. 4-Hydroxy-2-oxoglutarate <=> Pyruvate + Glyoxylate (R00470, EC 4.1.3.42). Catalysed by 2-dehydro-3-deoxyphosphogluconate aldolase / (4S)-4-hydroxy-2-oxoglutarate aldolase: eda.
* L-Asparagine <=> L-Aspartate. L-Asparagine + H2O <=> L-Aspartate + Ammonia (R00485, EC 3.5.1.1). Catalysed by L-asparaginase: NRO40_12340.
* L-Asparagine <=> L-Aspartate. ATP + L-Aspartate + L-Glutamine + H2O <=> AMP + Diphosphate + L-Asparagine + L-Glutamate (R00578, EC 6.3.5.4). Catalysed by asparagine synthase (glutamine-hydrolysing): NRO40_02455, asnB (NRO40_22810), asnB (NRO40_27480), NRO40_28495.
* ITP <=> IMP. ITP + H2O <=> IMP + Diphosphate (R00720, EC 3.6.1.66). Catalysed by XTP/dITP diphosphohydrolase: rdgB.
* ITP <=> IDP. ATP + IDP <=> ADP + ITP (R00722, EC 2.7.4.6). Catalysed by nucleoside-diphosphate kinase: ndk.
